A KEGG organism pathway
Organism: Wolinella succinogenes (Prokaryotes > Bacteria > Campylobacterota > Wolinella) (part 4 of 5)
Projected from a reference pathway through KEGG orthologs, so not all of it need apply to this organism.

## Reaction sequence 58
(4) 4-Amino-5-hydroxymethyl-2-methylpyrimidine diphosphate + 4-Methyl-5-(2-phosphooxyethyl)thiazole <=> Thiamin monophosphate. 4-Amino-5-hydroxymethyl-2-methylpyrimidine diphosphate + 4-Methyl-5-(2-phosphooxyethyl)thiazole <=> Diphosphate + Thiamin monophosphate (R03223, EC 2.5.1.3). Catalysed by thiamine-phosphate pyrophosphorylase: thiB, WS0788.

## Reaction sequence 59 (genes listed for only part of it)
(1) 3-Phospho-D-glycerate <=> 3-Phosphonooxypyruvate. 3-Phospho-D-glycerate + NAD+ <=> 3-Phosphonooxypyruvate + NADH + H+ (R01513, EC 1.1.1.95). Catalysed by D-3-phosphoglycerate dehydrogenase / 2-oxoglutarate reductase: SERA (WS1313).
(2) 3-Phosphonooxypyruvate <=> O-Phospho-L-serine. Reaction R04173. No gene is listed for this step.
(3) O-Phospho-L-serine <=> L-Serine. O-Phospho-L-serine + H2O <=> L-Serine + Orthophosphate (R00582, EC 3.1.3.3). Catalysed by phosphoserine phosphatase: SERB (WS2081).

## Reaction sequence 60 (genes listed for only part of it)
(1) Dimethylallyl diphosphate + Isopentenyl diphosphate <=> Geranyl diphosphate. Dimethylallyl diphosphate + Isopentenyl diphosphate <=> Diphosphate + Geranyl diphosphate (R01658, EC 2.5.1.1). Catalysed by farnesyl diphosphate synthase: ISPA (WS1679).
(2) Geranyl diphosphate + Isopentenyl diphosphate <=> trans,trans-Farnesyl diphosphate. Geranyl diphosphate + Isopentenyl diphosphate <=> Diphosphate + trans,trans-Farnesyl diphosphate (R02003, EC 2.5.1.10). Catalysed by farnesyl diphosphate synthase: ISPA.
(3) trans,trans-Farnesyl diphosphate + Isopentenyl diphosphate <=> Geranylgeranyl diphosphate. Reaction R02061. No gene is listed for this step.

## Reaction sequence 61 (genes listed for only part of it)
(1) L-Arginine <=> Agmatine. L-Arginine <=> Agmatine + CO2 (R00566, EC 4.1.1.19). Catalysed by arginine decarboxylase: WS0554.
(2) Agmatine <=> Putrescine. Reaction R01157. No gene is listed for this step.
(3) New starting compound: S-Adenosyl-L-methionine <=> S-Adenosylmethioninamine. Reaction R00178. No gene is listed for this step.
(4) S-Adenosylmethioninamine + Putrescine <=> Spermidine. S-Adenosylmethioninamine + Putrescine <=> 5'-Methylthioadenosine + Spermidine (R01920, EC 2.5.1.16). Catalysed by spermidine synthase: WS2148.

## Reaction sequence 62 (genes listed for only part of it)
(1) alpha-D-Glucose <=> alpha-D-Glucose 6-phosphate. Reaction R01786 or R02189. No gene is listed for this step.
(2) alpha-D-Glucose 6-phosphate <=> D-Glucose 1-phosphate. D-Glucose 1-phosphate <=> alpha-D-Glucose 6-phosphate (R00959, EC 5.4.2.2). Catalysed by phosphomannomutase / phosphoglucomutase: WS2001.
(3) D-Glucose 1-phosphate <=> UDP-glucose. UTP + D-Glucose 1-phosphate <=> Diphosphate + UDP-glucose (R00289, EC 2.7.7.9). Catalysed by UTP--glucose-1-phosphate uridylyltransferase: GALU (WS0340).

## Reaction sequence 63 (genes listed for only part of it)
(1) GMP <=> Guanosine. GMP + H2O <=> Guanosine + Orthophosphate (R01227, EC 3.1.3.5). Catalysed by 5'/3'-nucleotidase: SURE.
(2) Guanosine <=> Guanine. Guanosine + Orthophosphate <=> Guanine + alpha-D-Ribose 1-phosphate (R02147, EC 2.4.2.1). Catalysed by purine-nucleoside/S-methyl-5'-thioadenosine phosphorylase / adenosine deaminase: WS0972; purine/pyrimidine-nucleoside phosphorylase: WS0164.
(3) Guanine <=> Xanthine. Reaction R01676. No gene is listed for this step.
(4) Xanthine <=> Urate. Reaction R02103 or R02107. No gene is listed for this step.

## Reaction sequence 64 (genes listed for only part of it)
(1) Sedoheptulose 7-phosphate <=> D-glycero-alpha-D-manno-Heptose 7-phosphate (R09769, EC 5.3.1.28). Catalysed by D-sedoheptulose 7-phosphate isomerase: GMHA.
(2) D-glycero-alpha-D-manno-Heptose 7-phosphate <=> D-glycero-alpha-D-manno-Heptose 1,7-bisphosphate. Reaction R09770. No gene is listed for this step.
(3) D-glycero-alpha-D-manno-Heptose 1,7-bisphosphate <=> D-glycero-alpha-D-manno-Heptose 1-phosphate. D-glycero-alpha-D-manno-Heptose 1,7-bisphosphate + H2O <=> D-glycero-alpha-D-manno-Heptose 1-phosphate + Orthophosphate (R09771, EC 3.1.3.83). Catalysed by D-glycero-D-manno-heptose 1,7-bisphosphate phosphatase: WS0678.
(4) D-glycero-alpha-D-manno-Heptose 1-phosphate <=> GDP-D-glycero-alpha-D-manno-heptose. Reaction R09772. No gene is listed for this step.

## Reaction sequence 65 (genes listed for only part of it)
(1) UDP-N-acetyl-alpha-D-glucosamine <=> UDP-2-acetamido-4-dehydro-2,6-dideoxyglucose. UDP-N-acetyl-alpha-D-glucosamine <=> UDP-2-acetamido-4-dehydro-2,6-dideoxyglucose + H2O (R10266, EC 4.2.1.135). Catalysed by UDP-N-acetylglucosamine 4,6-dehydratase: PGLF (WS0036).
(2) UDP-2-acetamido-4-dehydro-2,6-dideoxyglucose <=> UDP-2-acetamido-4-amino-2,4,6-trideoxy-alpha-D-glucose. UDP-2-acetamido-4-amino-2,4,6-trideoxy-alpha-D-glucose + 2-Oxoglutarate <=> UDP-2-acetamido-4-dehydro-2,6-dideoxyglucose + L-Glutamate (R04529, EC 2.6.1.34). Catalysed by UDP-N-acetylbacillosamine transaminase: wlaK (WS0037).
(3) UDP-2-acetamido-4-amino-2,4,6-trideoxy-alpha-D-glucose <=> UDP-N,N'-diacetylbacillosamine. Reaction R10099. No gene is listed for this step.

## Further reactions
3-Oxopropanoate <=> 3-Hydroxypropanoate. 3-Hydroxypropanoate + NADP+ <=> 3-Oxopropanoate + NADPH + H+ (R09289, EC 1.1.1.-). Catalysed by 3-hydroxy acid dehydrogenase / malonic semialdehyde reductase: WS2125.
2-Hydroxymuconate <=> gamma-Oxalocrotonate (R03966, EC 5.3.2.6). Catalysed by 4-oxalocrotonate tautomerase: WS1461.
2-Hydroxy-5-methyl-cis,cis-muconate <=> 2-Oxo-5-methyl-cis-muconate (R05389, EC 5.3.2.6). Catalysed by 4-oxalocrotonate tautomerase: WS1461.
2-Oxoglutarate + Acetyl-CoA <=> (R)-2-Hydroxybutane-1,2,4-tricarboxylate. Acetyl-CoA + H2O + 2-Oxoglutarate <=> (R)-2-Hydroxybutane-1,2,4-tricarboxylate + CoA (R00271, EC 2.3.3.14). Catalysed by homocitrate synthase NifV: NIFV1 (WS1396).
2-Oxoglutarate <=> L-Glutamate. L-Glutamate + NADP+ + H2O <=> 2-Oxoglutarate + Ammonia + NADPH + H+ (R00248, EC 1.4.1.13, 1.4.1.4). Catalysed by glutamate dehydrogenase (NADP+): gdhA (WS1924); glutamate synthase (NADPH) large chain: WS1202; glutamate synthase (NADPH) small chain: gltD (WS1201).
L-Methionine <=> S-Adenosyl-L-methionine. Orthophosphate + Diphosphate + S-Adenosyl-L-methionine <=> ATP + L-Methionine + H2O (R00177, EC 2.5.1.6). Catalysed by S-adenosylmethionine synthetase: metX (WS1994).
5'-Methylthioadenosine <=> 5-Methylthio-D-ribose. 5'-Methylthioadenosine + H2O <=> Adenine + 5-Methylthio-D-ribose (R01401, EC 3.2.2.9). Catalysed by adenosylhomocysteine/aminodeoxyfutalosine nucleosidase: PFS.
5-Methylthio-D-ribose <=> S-Methyl-5-thio-D-ribose 1-phosphate. ATP + 5-Methylthio-D-ribose <=> ADP + S-Methyl-5-thio-D-ribose 1-phosphate (R04143, EC 2.7.1.100). Catalysed by 5-methylthioribose kinase: YKRT (WS0654).
5'-Methylthioadenosine <=> S-Methyl-5-thio-D-ribose 1-phosphate. 5'-Methylthioadenosine + Orthophosphate <=> Adenine + S-Methyl-5-thio-D-ribose 1-phosphate (R01402, EC 2.4.2.28). Catalysed by purine-nucleoside/S-methyl-5'-thioadenosine phosphorylase / adenosine deaminase: WS0972.
trans-Anhydromevalonate 5-phosphate <=> Isopentenyl phosphate. trans-Anhydromevalonate 5-phosphate <=> Isopentenyl phosphate + CO2 (R12895, EC 4.1.1.126). Catalysed by flavin prenyltransferase: WS0611.
L-2-Aminoadipate <=> 2-Oxoadipate. L-2-Aminoadipate + 2-Oxoglutarate <=> 2-Oxoadipate + L-Glutamate (R01939, EC 2.6.1.39). Catalysed by 2-aminoadipate transaminase: aspB (WS0784).
alpha-D-Glucose 6-phosphate <=> beta-D-Glucose 6-phosphate (R02739, EC 5.3.1.9). Catalysed by glucose-6-phosphate isomerase: WS1027.
2-Phosphoglycolate <=> Glycolate. 2-Phosphoglycolate + H2O <=> Glycolate + Orthophosphate (R01334, EC 3.1.3.18). Catalysed by phosphoglycolate phosphatase: WS2133.
Glycolate + Oxygen <=> Glyoxylate + Hydrogen peroxide (R00475, EC 1.1.3.15). Catalysed by glycolate dehydrogenase FAD-linked subunit: GLCD (WS0267); glycolate dehydrogenase iron-sulfur subunit: WS1750.
Glyoxylate + L-Glutamate <=> 2-Oxoglutarate + Glycine. Glycine + 2-Oxoglutarate <=> Glyoxylate + L-Glutamate (R00372, EC 2.6.1.-). Catalysed by 2-aminoadipate transaminase: aspB.
Glyoxylate <=> Glycine. L-Alanine + Glyoxylate <=> Pyruvate + Glycine (R00369, EC 2.6.1.-). Catalysed by 2-aminoadipate transaminase: aspB.
Uridine <=> alpha-D-Ribose 1-phosphate. Uridine + Orthophosphate <=> Uracil + alpha-D-Ribose 1-phosphate (R01876, EC 2.4.2.2). Catalysed by purine/pyrimidine-nucleoside phosphorylase: WS0164.
D-Ribulose 1-phosphate <=> Glycerone phosphate. D-Ribulose 1-phosphate <=> Glycerone phosphate + Glycolaldehyde (R12696, EC 4.1.2.17). Catalysed by L-fuculose-phosphate aldolase: WS0497.
Demethylmenaquinol <=> Menaquinol. Demethylmenaquinol + S-Adenosyl-L-methionine <=> Menaquinol + S-Adenosyl-L-homocysteine (R09736, EC 2.1.1.163). Catalysed by demethylmenaquinone methyltransferase / 2-methoxy-6-polyprenyl-1,4-benzoquinol methylase: UBIE (WS1220).
4-Hydroxybenzoate + all-trans-Polyprenyl diphosphate <=> 4-Hydroxy-3-polyprenylbenzoate. all-trans-Polyprenyl diphosphate + 4-Hydroxybenzoate <=> 4-Hydroxy-3-polyprenylbenzoate + Diphosphate (R05000, EC 2.5.1.39). Catalysed by 4-hydroxybenzoate polyprenyltransferase: UBIA (WS0357).
4-Hydroxy-3-polyprenylbenzoate <=> 2-Polyprenylphenol. 2-Polyprenylphenol + CO2 <=> 4-Hydroxy-3-polyprenylbenzoate (R04985, EC 4.1.1.98). Catalysed by 4-hydroxy-3-polyprenylbenzoate decarboxylase: WS1540; flavin prenyltransferase: WS0611.
2-Methoxy-6-all-trans-polyprenyl-1,4-benzoquinol <=> 5-Methoxy-2-methyl-3-(all-trans-polyprenyl)benzene-1,4-diol. S-Adenosyl-L-methionine + 2-Methoxy-6-all-trans-polyprenyl-1,4-benzoquinol <=> S-Adenosyl-L-homocysteine + 5-Methoxy-2-methyl-3-(all-trans-polyprenyl)benzene-1,4-diol (R09737, EC 2.1.1.201). Catalysed by demethylmenaquinone methyltransferase / 2-methoxy-6-polyprenyl-1,4-benzoquinol methylase: UBIE.
Phenylacetic acid <=> Phenylacetyl-CoA. ATP + Phenylacetic acid + CoA <=> AMP + Diphosphate + Phenylacetyl-CoA (R02539, EC 6.2.1.30). Catalysed by phenylacetate-CoA ligase: MTH1855 (WS0712).
Coproporphyrin III <=> Fe-coproporphyrin III. Fe-coproporphyrin III + 2 H+ <=> Coproporphyrin III + Fe2+ (R11329, EC 4.99.1.9). Catalysed by protoporphyrin/coproporphyrin ferrochelatase: WS2157.
(Z)-But-2-ene-1,2,3-tricarboxylate <=> (2S,3R)-3-Hydroxybutane-1,2,3-tricarboxylate. (2S,3R)-3-Hydroxybutane-1,2,3-tricarboxylate <=> (Z)-But-2-ene-1,2,3-tricarboxylate + H2O (R04425, EC 4.2.1.99). Catalysed by aconitate hydratase 2 / 2-methylisocitrate dehydratase: ACNB.
L-Leucine <=> 4-Methyl-2-oxopentanoate. L-Leucine + 2-Oxoglutarate <=> 4-Methyl-2-oxopentanoate + L-Glutamate (R01090, EC 2.6.1.42). Catalysed by branched-chain amino acid aminotransferase: ILVE.
3-Methylbutanoyl-CoA <=> 3-Methylcrotonyl-CoA. 3-Methylbutanoyl-CoA + FAD <=> 3-Methylcrotonyl-CoA + FADH2 (R04095, EC 1.3.8.4). Catalysed by isovaleryl-CoA dehydrogenase: FADE16 (WS1829).
D-Mannose 6-phosphate <=> D-Mannose 1-phosphate (R01818, EC 5.4.2.8). Catalysed by phosphomannomutase / phosphoglucomutase: WS2001.
Oxaloacetate <=> L-Aspartate. L-Aspartate + 2-Oxoglutarate <=> Oxaloacetate + L-Glutamate (R00355, EC 2.6.1.1). Catalysed by aspartate aminotransferase: ASPB.
Anthraniloyl-CoA <=> 2-Methylquinolin-4-ol. Anthraniloyl-CoA + 2 Malonyl-CoA <=> 2-Methylquinolin-4-ol + 3 CO2 + 3 CoA (R12049, EC 2.3.1.-). Catalysed by acyl carrier protein: ACPP (WS0630).
Indoleglycerol phosphate <=> Indole. Indoleglycerol phosphate <=> Indole + D-Glyceraldehyde 3-phosphate (R02340, EC 4.2.1.20). Catalysed by tryptophan synthase alpha chain: TRPA; tryptophan synthase beta chain: trpB, WS1351.
Nitrogen <=> Ammonia. 16 ATP + Nitrogen + 8 Reduced ferredoxin + 8 H+ + 16 H2O <=> 16 Orthophosphate + 16 ADP + 8 Oxidized ferredoxin + 2 Ammonia + Hydrogen (R05185, EC 1.18.6.1). Catalysed by nitrogenase molybdenum-iron protein alpha chain: NIFD (WS1392); nitrogenase iron protein NifH: NIFH (WS1394); nitrogenase molybdenum-iron protein beta chain: NIFK (WS1391).
Nitrous oxide <=> Nitrogen. Nitrogen + 2 Ferricytochrome c + H2O <=> Nitrous oxide + 2 Ferrocytochrome c + 2 H+ (R02804, EC 1.7.2.4). Catalysed by nitrous-oxide reductase: NOSZ (WS0914), NOSZ (WS0916).
Acetate <=> Acetyl-CoA. ATP + Acetate + CoA <=> AMP + Diphosphate + Acetyl-CoA (R00235, EC 6.2.1.1). Catalysed by acetyl-CoA synthetase: ACS (WS0595).
CO2 <=> Formate. Formate + NADP+ <=> CO2 + NADPH + H+ (R00134, EC 1.17.1.10). Catalysed by formate dehydrogenase (NADP+) beta subunit: FDHB (WS0477).
O-Phospho-4-hydroxy-L-threonine <=> 2-Amino-3-oxo-4-phosphonooxybutyrate. O-Phospho-4-hydroxy-L-threonine + NAD+ <=> 2-Amino-3-oxo-4-phosphonooxybutyrate + NADH + H+ (R05681, EC 1.1.1.262). Catalysed by 4-hydroxythreonine-4-phosphate dehydrogenase: pdxA (WS0106).
2-Amino-3-oxo-4-phosphonooxybutyrate <=> 3-Amino-2-oxopropyl phosphate. 2-Amino-3-oxo-4-phosphonooxybutyrate <=> 3-Amino-2-oxopropyl phosphate + CO2 (R07406, EC 1.1.1.262). Catalysed by 4-hydroxythreonine-4-phosphate dehydrogenase: pdxA.
3-Amino-2-oxopropyl phosphate <=> Pyridoxine phosphate. 3-Amino-2-oxopropyl phosphate + 1-Deoxy-D-xylulose 5-phosphate <=> Pyridoxine phosphate + Orthophosphate + 2 H2O (R05838, EC 2.6.99.2). Catalysed by pyridoxine 5-phosphate synthase: pdxJ (WS0105).
L-Threonine <=> 2-Oxobutanoate. L-Threonine <=> 2-Oxobutanoate + Ammonia (R00996, EC 4.3.1.19). Catalysed by threonine dehydratase: ILVA (WS0132).
S-Adenosyl-L-homocysteine <=> S-Ribosyl-L-homocysteine. S-Adenosyl-L-homocysteine + H2O <=> S-Ribosyl-L-homocysteine + Adenine (R00194, EC 3.2.2.9). Catalysed by adenosylhomocysteine/aminodeoxyfutalosine nucleosidase: PFS.
S-Ribosyl-L-homocysteine <=> L-Homocysteine. S-Ribosyl-L-homocysteine <=> (S)-4,5-Dihydroxypentane-2,3-dione + L-Homocysteine (R01291, EC 4.4.1.21). Catalysed by S-ribosylhomocysteine lyase: WS2126.
7,8-Dihydroneopterin 3'-triphosphate <=> 6-Pyruvoyltetrahydropterin. 7,8-Dihydroneopterin 3'-triphosphate <=> 6-Pyruvoyltetrahydropterin + Triphosphate (R04286, EC 4.2.3.12). Catalysed by 6-pyruvoyltetrahydropterin/6-carboxytetrahydropterin synthase: WS1659.
6-Amino-6-deoxyfutalosine <=> Futalosine. 6-Amino-6-deoxyfutalosine + H2O <=> Futalosine + Ammonia (R10695, EC 3.5.4.40). Catalysed by aminodeoxyfutalosine deaminase: WS1477.
Ammonia <=> L-Glutamine. ATP + L-Glutamate + Ammonia <=> ADP + Orthophosphate + L-Glutamine (R00253, EC 6.3.1.2). Catalysed by glutamine synthetase: GLNA (WS2124).
(2R)-3-Sulfolactate <=> 3-Sulfopyruvate. (2R)-3-Sulfolactate + NAD+ <=> 3-Sulfopyruvate + NADH + H+ (R07136, EC 1.1.1.37). Catalysed by malate dehydrogenase: CITH.
D-Glyceraldehyde <=> D-Glycerate. D-Glyceraldehyde + H2O + Oxidized ferredoxin <=> D-Glycerate + H+ + Reduced ferredoxin (R08571, EC 1.2.7.5). Catalysed by aldehyde:ferredoxin oxidoreductase: glnH (WS0395), WS1844.
1-Dephospho-KDO2-lipid A <=> 1-PEtN-KDO2-lipid A. Phosphatidylethanolamine + 1-Dephospho-KDO2-lipid A <=> Diacylglycerol + 1-PEtN-KDO2-lipid A (R12202, EC 2.7.8.43). Catalysed by lipid A ethanolaminephosphotransferase: WS0643.
L-Serine <=> Pyruvate. L-Serine <=> Pyruvate + Ammonia (R00220, EC 4.3.1.19). Catalysed by threonine dehydratase: ILVA.
8-Amino-7-(carboxyamino)nonanoate <=> Dethiobiotin. 8-Amino-7-(carboxyamino)nonanoate + ATP <=> Dethiobiotin + ADP + Orthophosphate (R12934, EC 6.3.3.3). Catalysed by dethiobiotin synthetase: bioD.
1D-myo-Inositol 3-phosphate <=> myo-Inositol. 1D-myo-Inositol 3-phosphate + H2O <=> myo-Inositol + Orthophosphate (R01187, EC 3.1.3.25). Catalysed by myo-inositol-1(or 4)-monophosphatase: WS0158.
(S)-Malate <=> Pyruvate + CO2. (S)-Malate + NADP+ <=> Pyruvate + CO2 + NADPH + H+ (R00216, EC 1.1.1.40). Catalysed by malate dehydrogenase (oxaloacetate-decarboxylating)(NADP+): WS0171.
1-Acyl-sn-glycerol 3-phosphate <=> Phosphatidate. Phosphatidate + CoA <=> 1-Acyl-sn-glycerol 3-phosphate + Acyl-CoA (R02241, EC 2.3.1.51). Catalysed by 1-acyl-sn-glycerol-3-phosphate acyltransferase: PLSC (WS0603).
(S)-1-Pyrroline-5-carboxylate <=> L-Proline. L-Proline + NAD+ <=> (S)-1-Pyrroline-5-carboxylate + NADH + H+ (R01248, EC 1.5.1.2). Catalysed by pyrroline-5-carboxylate reductase: PROC.
UDP-N-acetyl-D-galactosamine <=> UDP-N-acetyl-D-galactosaminuronic acid. UDP-N-acetyl-D-galactosamine + 2 NAD+ + H2O <=> UDP-N-acetyl-D-galactosaminuronic acid + 2 NADH + 2 H+ (R06894, EC 1.1.1.-). Catalysed by UDP-N-acetyl-D-glucosamine/UDP-N-acetyl-D-galactosamine dehydrogenase: WBGT.
Prephenate <=> Phenylpyruvate. Prephenate <=> Phenylpyruvate + H2O + CO2 (R01373, EC 4.2.1.51). Catalysed by chorismate mutase / prephenate dehydratase: PHEA.
Phenylpyruvate <=> L-Phenylalanine. L-Phenylalanine + 2-Oxoglutarate <=> Phenylpyruvate + L-Glutamate (R00694, EC 2.6.1.1, 2.6.1.9). Catalysed by aspartate aminotransferase: ASPB; histidinol-phosphate aminotransferase: HISC.
L-Arogenate <=> L-Phenylalanine. L-Arogenate <=> L-Phenylalanine + H2O + CO2 (R00691, EC 4.2.1.51). Catalysed by chorismate mutase / prephenate dehydratase: PHEA.
D-Glucose 1-phosphate <=> D-Glucose 6-phosphate (R08639, EC 5.4.2.2). Catalysed by phosphomannomutase / phosphoglucomutase: WS2001.
Thiosulfate <=> Tetrathionate. 2 Thiosulfate + 2 Ferricytochrome c <=> Tetrathionate + 2 Ferrocytochrome c (R00029, EC 1.8.2.2). Catalysed by thiosulfate dehydrogenase: CYTA (WS0009).
Hexadecanoic acid <=> Palmitoyl-CoA. ATP + Hexadecanoic acid + CoA <=> AMP + Palmitoyl-CoA + Diphosphate (R01280, EC 6.2.1.3). Catalysed by long-chain-fatty-acid---CoA ligase: WS0237.
Ubiquinone + NADH + H+ => Ubiquinol + NAD+. Ubiquinone + NADH + H+ + 4 H+ <=> Ubiquinol + NAD+ + 4 H+ (R11945, EC 7.1.1.2). Catalysed by NADH-quinone oxidoreductase subunit A: NUOA (WS0472); NADH-quinone oxidoreductase subunit B: NUOB (WS0473); NADH-quinone oxidoreductase subunit C: NUOC (WS0474); NADH-quinone oxidoreductase subunit D: NUOD (WS0475); NADH-quinone oxidoreductase subunit E: NUOE (WS0476); NADH-quinone oxidoreductase subunit G: WS0478, NUOG (WS0479), WS0480; NADH-quinone oxidoreductase subunit H: NUOH (WS0481); NADH-quinone oxidoreductase subunit I: NUOI (WS0482); NADH-quinone oxidoreductase subunit J: NUOJ (WS0483); NADH-quinone oxidoreductase subunit K: NUOK (WS0484); NADH-quinone oxidoreductase subunit L: NUOL (WS0485); NADH-quinone oxidoreductase subunit M: WS0487; NADH-quinone oxidoreductase subunit N: WS0488.
D-Ribose 5-phosphate <=> 5-Phospho-alpha-D-ribose 1-diphosphate. ATP + D-Ribose 5-phosphate <=> AMP + 5-Phospho-alpha-D-ribose 1-diphosphate (R01049, EC 2.7.6.1). Catalysed by ribose-phosphate pyrophosphokinase: PRSA (WS1635).
(Glc)3 (GlcNAc)2 (Man)9 (PP-Dol)1 + Protein asparagine <=> Dolichyl diphosphate + (Glc)3 (GlcNAc)2 (Man)9 (Asn)1. Protein asparagine + G00008 <=> Dolichyl diphosphate + G00009 (R05976, EC 2.4.99.18). Catalysed by dolichyl-diphosphooligosaccharide---protein glycosyltransferase: WLAF (WS0043).
Malonyl-[acyl-carrier protein] + Hexadecanoyl-[acp] <=> 3-Oxostearoyl-[acp]. Hexadecanoyl-[acp] + Malonyl-[acyl-carrier protein] <=> 3-Oxostearoyl-[acp] + Acyl-carrier protein + CO2 (R07762, EC 2.3.1.179). Catalysed by 3-oxoacyl-[acyl-carrier-protein] synthase II: FABB.
3-Oxostearoyl-[acp] <=> (3R)-3-Hydroxyoctadecanoyl-[acyl-carrier protein]. 3-Oxostearoyl-[acp] + NADPH + H+ <=> (3R)-3-Hydroxyoctadecanoyl-[acyl-carrier protein] + NADP+ (R07763, EC 1.1.1.100). Catalysed by 3-oxoacyl-[acyl-carrier protein] reductase: FABG.
(3R)-3-Hydroxyoctadecanoyl-[acyl-carrier protein] <=> (2E)-Octadecenoyl-[acp]. (3R)-3-Hydroxyoctadecanoyl-[acyl-carrier protein] <=> (2E)-Octadecenoyl-[acp] + H2O (R07764, EC 2.3.1.-, 4.2.1.-). Catalysed by 3-hydroxyacyl-[acyl-carrier-protein] dehydratase: fabZ.
(2E)-Octadecenoyl-[acp] <=> Octadecanoyl-[acyl-carrier protein]. (2E)-Octadecenoyl-[acp] + NADH + H+ <=> Octadecanoyl-[acyl-carrier protein] + NAD+ (R07765, EC 1.3.1.9). Catalysed by enoyl-[acyl-carrier protein] reductase I: FABI.
CoA <=> Acyl-carrier protein. CoA + Apo-[acyl-carrier protein] <=> Adenosine 3',5'-bisphosphate + Acyl-carrier protein (R01625, EC 2.7.8.7). Catalysed by holo-[acyl-carrier protein] synthase: ACPS (WS1971).
Fumarate <=> L-Aspartate. L-Aspartate <=> Fumarate + Ammonia (R00490, EC 4.3.1.1). Catalysed by aspartate ammonia-lyase: ASPA (WS0662).
L-Glutamate <=> L-Glutamine. L-Glutamine + H2O <=> L-Glutamate + Ammonia (R00256, EC 3.5.1.2, 6.3.5.5). Catalysed by carbamoyl-phosphate synthase large subunit: CARB; carbamoyl-phosphate synthase small subunit: CARA; phosphoribosylformylglycinamidine synthase subunit PurQ / glutaminase: purQ.
2-Oxoglutaramate <=> 2-Oxoglutarate. 2-Oxoglutaramate + H2O <=> 2-Oxoglutarate + Ammonia (R00269, EC 3.5.1.3). Catalysed by omega-amidase: WS0419.
L-Glutamate <=> D-Glutamate (R00260, EC 5.1.1.3). Catalysed by glutamate racemase: MURI (WS0809).
2-Oxoglutarate <=> L-Glutamate. 2 L-Glutamate + NADP+ <=> L-Glutamine + 2-Oxoglutarate + NADPH + H+ (R00114, EC 1.4.1.13). Catalysed by glutamate synthase (NADPH) large chain: WS1202; glutamate synthase (NADPH) small chain: gltD.
(4R)-4-Hydroxy-2-oxoglutarate <=> L-erythro-4-Hydroxyglutamate. L-erythro-4-Hydroxyglutamate + 2-Oxoglutarate <=> (4R)-4-Hydroxy-2-oxoglutarate + L-Glutamate (R05052, EC 2.6.1.1). Catalysed by aspartate aminotransferase: ASPB.
Glyoxylate <=> Glycolate. Glycolate + Acceptor <=> Glyoxylate + Reduced acceptor (R00476, EC 1.1.99.14). Catalysed by glycolate dehydrogenase FAD-linked subunit: GLCD; glycolate dehydrogenase iron-sulfur subunit: WS1750.
Ammonia <=> Hydroxylamine. Ammonia + NAD+ + H2O <=> Hydroxylamine + NADH + H+ (R00143, EC 1.7.99.1). Catalysed by hydroxylamine reductase: WS1183.
L-Aspartate <=> D-Aspartate (R00491, EC 5.1.1.13). Catalysed by aspartate racemase: WS0774.
Acetate <=> Acetyl adenylate. ATP + Acetate <=> Diphosphate + Acetyl adenylate (R00316, EC 6.2.1.1). Catalysed by acetyl-CoA synthetase: ACS.
Acetyl adenylate <=> Acetyl-CoA. Acetyl adenylate + CoA <=> AMP + Acetyl-CoA (R00236, EC 6.2.1.1). Catalysed by acetyl-CoA synthetase: ACS.
(S)-Lactate <=> (R)-Lactate (R01450, EC 5.1.2.1). Catalysed by lactate racemase: WS0140.
Pyruvate <=> L-Cysteine. L-Cysteine + H2O <=> Hydrogen sulfide + Pyruvate + Ammonia (R00782, EC 4.4.1.13). Catalysed by cysteine-S-conjugate beta-lyase: PATB.
L-Cystine <=> Thiocysteine. L-Cystine + H2O <=> Pyruvate + Ammonia + Thiocysteine (R02408, EC 4.4.1.13). Catalysed by cysteine-S-conjugate beta-lyase: PATB.
L-Cysteate <=> 3-Sulfopyruvate. L-Cysteate + 2-Oxoglutarate <=> 3-Sulfopyruvate + L-Glutamate (R02433, EC 2.6.1.1). Catalysed by aspartate aminotransferase: ASPB.
D-Alanine <=> D-Alanyl-D-alanine. ATP + 2 D-Alanine <=> ADP + Orthophosphate + D-Alanyl-D-alanine (R01150, EC 6.3.2.4). Catalysed by D-alanine-D-alanine ligase: DDLA (WS0438).
3-Sulfinylpyruvate <=> 3-Sulfino-L-alanine. 3-Sulfino-L-alanine + 2-Oxoglutarate <=> 3-Sulfinylpyruvate + L-Glutamate (R02619, EC 2.6.1.1). Catalysed by aspartate aminotransferase: ASPB.
L-Cysteine + [Enzyme]-cysteine <=> [Enzyme]-S-sulfanylcysteine. [Enzyme]-cysteine + L-Cysteine <=> [Enzyme]-S-sulfanylcysteine + L-Alanine (R07460, EC 2.8.1.7). Catalysed by cysteine desulfurase: NIFS (WS0836), WS2206.
Mercaptopyruvate <=> L-Cysteine. L-Cysteine + 2-Oxoglutarate <=> Mercaptopyruvate + Glutamate (R00896, EC 2.6.1.1). Catalysed by aspartate aminotransferase: ASPB.
Oxaloacetate <=> L-Aspartate. L-Aspartate + H2O + Oxygen <=> Oxaloacetate + Ammonia + Hydrogen peroxide (R00357, EC 1.4.3.16). Catalysed by L-aspartate oxidase: WS1604.
D-Glutamate <=> D-Glutamine. D-Glutamine + H2O <=> D-Glutamate + Ammonia (R01579, EC 3.5.1.2). Catalysed by phosphoribosylformylglycinamidine synthase subunit PurQ / glutaminase: purQ.
(9Z,12Z,15Z)-Octadecatrienoic acid <=> Phosphatidylcholine. Phosphatidylcholine + H2O <=> 1-Acyl-sn-glycero-3-phosphocholine + (9Z,12Z,15Z)-Octadecatrienoic acid (R07859, EC 3.1.1.4). Catalysed by phospholipase A1/A2: PLDA (WS0018).
(9Z,12Z,15Z)-Octadecatrienoic acid <=> Phosphatidylcholine. Phosphatidylcholine + H2O <=> 2-Acyl-sn-glycero-3-phosphocholine + (9Z,12Z,15Z)-Octadecatrienoic acid (R07860, EC 3.1.1.32). Catalysed by phospholipase A1/A2: PLDA.
Itaconate <=> Itaconyl-CoA. ATP + Itaconate + CoA <=> ADP + Orthophosphate + Itaconyl-CoA (R02404, EC 6.2.1.5). Catalysed by succinyl-CoA synthetase alpha subunit: SUCD; succinyl-CoA synthetase beta subunit: SUCC.
GTP <=> Guanosine 3'-diphosphate 5'-triphosphate. ATP + GTP <=> AMP + Guanosine 3'-diphosphate 5'-triphosphate (R00429, EC 2.7.6.5). Catalysed by GTP diphosphokinase / guanosine-3',5'-bis(diphosphate) 3'-diphosphatase: SPOT (WS0240).
Guanosine 3'-diphosphate 5'-triphosphate <=> Guanosine 3',5'-bis(diphosphate). Guanosine 3'-diphosphate 5'-triphosphate + H2O <=> Guanosine 3',5'-bis(diphosphate) + Orthophosphate (R03409, EC 3.6.1.11, 3.6.1.40). Catalysed by exopolyphosphatase / guanosine-5'-triphosphate,3'-diphosphate pyrophosphatase: WS0104, WS1910.
Guanosine 3',5'-bis(diphosphate) <=> GDP. Guanosine 3',5'-bis(diphosphate) + H2O <=> GDP + Diphosphate (R00336, EC 3.1.7.2). Catalysed by GTP diphosphokinase / guanosine-3',5'-bis(diphosphate) 3'-diphosphatase: SPOT.
GTP <=> 3',5'-Cyclic GMP. GTP <=> 3',5'-Cyclic GMP + Diphosphate (R00434, EC 4.6.1.1). Catalysed by adenylate cyclase: gidA (WS1633).
3',5'-Cyclic GMP <=> GMP. 3',5'-Cyclic GMP + H2O <=> GMP (R01234, EC 3.1.4.17). Catalysed by 3',5'-cyclic-nucleotide phosphodiesterase: WS1052.
Guanine <=> GMP. GMP + Diphosphate <=> Guanine + 5-Phospho-alpha-D-ribose 1-diphosphate (R01229, EC 2.4.2.22). Catalysed by xanthine phosphoribosyltransferase: WS2175.
Xanthine <=> Xanthosine 5'-phosphate. Xanthosine 5'-phosphate + Diphosphate <=> Xanthine + 5-Phospho-alpha-D-ribose 1-diphosphate (R02142, EC 2.4.2.22). Catalysed by xanthine phosphoribosyltransferase: WS2175.
Xanthosine 5'-phosphate <=> Xanthosine. Xanthosine 5'-phosphate + H2O <=> Xanthosine + Orthophosphate (R02719, EC 3.1.3.5). Catalysed by 5'/3'-nucleotidase: SURE.
Xanthosine <=> Xanthine. Xanthosine + Orthophosphate <=> Xanthine + alpha-D-Ribose 1-phosphate (R02297, EC 2.4.2.1). Catalysed by purine/pyrimidine-nucleoside phosphorylase: WS0164.
dGTP <=> dGMP. dGTP + H2O <=> dGMP + Diphosphate (R01855, EC 3.6.1.-). Catalysed by XTP/dITP diphosphohydrolase: WS1795.
dGTP <=> Deoxyguanosine. dGTP + H2O <=> Deoxyguanosine + Triphosphate (R01856, EC 3.1.5.1). Catalysed by dGTPase: WS0299, WS2052.
Deoxyguanosine <=> dGMP. dGMP + H2O <=> Deoxyguanosine + Orthophosphate (R01968, EC 3.1.3.5). Catalysed by 5'/3'-nucleotidase: SURE.
GTP <=> dGTP. GTP + Formate <=> dGTP + CO2 + H2O (R11633, EC 1.1.98.6). Catalysed by ribonucleoside-triphosphate reductase (formate): WS0684.
Tetrahydrofolate <=> 10-Formyltetrahydrofolate. 10-Formyltetrahydrofolate + H2O <=> Formate + Tetrahydrofolate (R00944, EC 3.5.1.10). Catalysed by formyltetrahydrofolate deformylase: PURU (WS1475).
Folinic acid <=> 5,10-Methenyltetrahydrofolate. ATP + Folinic acid + H+ <=> ADP + Orthophosphate + 5,10-Methenyltetrahydrofolate (R02301, EC 6.3.3.2). Catalysed by 5-formyltetrahydrofolate cyclo-ligase: WS0072.
Tetrahydrofolate <=> 10-Formyltetrahydrofolate. L-Methionyl-tRNA + 10-Formyltetrahydrofolate <=> Tetrahydrofolate + N-Formylmethionyl-tRNA (R03940, EC 2.1.2.9). Catalysed by methionyl-tRNA formyltransferase: FMT (WS0507).
Tetrahydrofolate <=> 5,10-Methenyltetrahydrofolate. 5'-Phosphoribosylglycinamide + 5,10-Methenyltetrahydrofolate + H2O <=> 5'-Phosphoribosyl-N-formylglycinamide + Tetrahydrofolate (R04326, EC 2.1.2.2). Catalysed by phosphoribosylglycinamide formyltransferase 1: PURN.
L-Methionine <=> Methanethiol. O-Acetyl-L-homoserine + Methanethiol <=> L-Methionine + Acetate (R00651, EC 2.5.1.49). Catalysed by O-acetylhomoserine (thiol)-lyase: WS1012, WS1015, METY (WS1894).
Hydrogen sulfide <=> Thiosulfate. Thiosulfate + Menaquinol <=> Sulfite + Hydrogen sulfide + Menaquinone (R10149, EC 1.8.5.5). Catalysed by thiosulfate reductase / polysulfide reductase chain A: fdhA (WS0116), fdhA (WS0709).
Adenylyl sulfate <=> P1,P4-Bis(5'-adenosyl)tetraphosphate. Adenylyl sulfate + ATP <=> Sulfate + P1,P4-Bis(5'-adenosyl)tetraphosphate (R01618, EC 2.7.7.53). Catalysed by ATP adenylyltransferase: WS0435.
Adenosine <=> Adenine. Adenosine + Orthophosphate <=> Adenine + alpha-D-Ribose 1-phosphate (R01561, EC 2.4.2.1). Catalysed by purine-nucleoside/S-methyl-5'-thioadenosine phosphorylase / adenosine deaminase: WS0972; purine/pyrimidine-nucleoside phosphorylase: WS0164.
AMP <=> Adenine. AMP + Diphosphate <=> Adenine + 5-Phospho-alpha-D-ribose 1-diphosphate (R00190, EC 2.4.2.7). Catalysed by adenine phosphoribosyltransferase: APT (WS1350).
P1,P4-Bis(5'-adenosyl)tetraphosphate <=> ADP. ADP + ATP <=> Orthophosphate + P1,P4-Bis(5'-adenosyl)tetraphosphate (R00126, EC 2.7.7.53). Catalysed by ATP adenylyltransferase: WS0435.
ATP <=> 3',5'-Cyclic AMP. ATP <=> 3',5'-Cyclic AMP + Diphosphate (R00089, EC 4.6.1.1). Catalysed by adenylate cyclase: gidA.
3',5'-Cyclic AMP <=> AMP. 3',5'-Cyclic AMP + H2O <=> AMP (R00191, EC 3.1.4.17). Catalysed by 3',5'-cyclic-nucleotide phosphodiesterase: WS1052.
dADP <=> dAMP. ATP + dAMP <=> ADP + dADP (R01547, EC 2.7.4.3). Catalysed by adenylate kinase: WS1782.
dAMP <=> Deoxyadenosine. dAMP + H2O <=> Deoxyadenosine + Orthophosphate (R02088, EC 3.1.3.5). Catalysed by 5'/3'-nucleotidase: SURE.
ATP <=> dATP. ATP + Formate <=> dATP + CO2 + H2O (R11634, EC 1.1.98.6). Catalysed by ribonucleoside-triphosphate reductase (formate): WS0684.
Dimethyl sulfide <=> Dimethyl sulfoxide. Dimethyl sulfide + Menaquinone + H2O <=> Dimethyl sulfoxide + Menaquinol (R09501, EC 1.8.5.3). Catalysed by anaerobic dimethyl sulfoxide reductase subunit A: DMSA (WS1430); anaerobic dimethyl sulfoxide reductase subunit B: fdhB (WS1431).
1-(5'-Phosphoribosyl)-5-amino-4-imidazolecarboxamide <=> 5-Amino-4-imidazolecarboxyamide. 1-(5'-Phosphoribosyl)-5-amino-4-imidazolecarboxamide + Diphosphate <=> 5-Amino-4-imidazolecarboxyamide + 5-Phospho-alpha-D-ribose 1-diphosphate (R04378, EC 2.4.2.7). Catalysed by adenine phosphoribosyltransferase: APT.
Hypoxanthine <=> Adenine. Adenine + H2O <=> Hypoxanthine + Ammonia (R01244, EC 3.5.4.2). Catalysed by adenine deaminase: WS0737.

The pathway described above: Metabolic pathways - Wolinella succinogenes
KEGG pathway wsu01100
